A KEGG organism pathway
Organism: Flavobacteriaceae bacterium 3519-10 (Prokaryotes > Bacteria > Bacteroidota > unclassified Flavobacteriaceae)
Projected from a reference pathway through KEGG orthologs, so not all of it need apply to this organism.

Genes:
FIC_01992: Enolase [K01689; EC 4.2.1.11]
FIC_00451: Polyribonucleotide nucleotidyltransferase [K00962; EC 2.7.7.8]
FIC_00558: ATP-dependent RNA helicase [K11927; EC 5.6.2.7]
FIC_00679: possible ATP-dependent RNA helicase [K11927; EC 5.6.2.7]
FIC_00740: ATP-dependent RNA helicase RhlE [K11927; EC 5.6.2.7]
FIC_00002: Ribonuclease R [K12573; EC 3.1.13.1]
FIC_00733: Cold-shock DEAD-box protein A [K05592; EC 5.6.2.7]
FIC_01605: ATP-dependent DNA helicase RecQ [K03654; EC 5.6.2.4]
FIC_02165: ATP-dependent DNA helicase, RecQ family [K03654; EC 5.6.2.4]
FIC_02382: Transcription termination factor Rho [K03628]
FIC_00518: Hydrolase (HAD superfamily) [K18682; EC 3.1.-.-]
FIC_00682: 6-phosphofructokinase [K00850; EC 2.7.1.11]
FIC_02102: Chaperone protein DnaK [K04043]
FIC_00260: Heat shock protein 60 family chaperone GroEL [K04077; EC 5.6.1.7]
FIC_02116: Polyphosphate kinase [K00937; EC 2.7.4.1]
FIC_02118: tRNA nucleotidyltransferase [K00974; EC 2.7.7.72, 3.1.3.-, 3.1.4.-]

This pathway is RNA degradation - Flavobacteriaceae bacterium 3519-10.
KEGG pathway fba03018
Class: Genetic Information Processing > Folding, sorting and degradation

The correct processing, quality control and turnover of cellular RNA molecules are critical to many aspects in the expression of genetic information. In eukaryotes, two major pathways of mRNA decay exist and both pathways are initiated by poly(A) shortening of the mRNA. In the 5' to 3' pathway, this is followed by decapping which then permits the 5' to 3' exonucleolytic degradation of transcripts. In the 3' to 5' pathway, the exosome, a large multisubunit complex, plays a key role. The exosome exists in archaeal cells, too. In bacteria, endoribonuclease E, a key enzyme involved in RNA decay and processing, organizes a protein complex called degradosome. RNase E or R interacts with the phosphate-dependent exoribonuclease polynucleotide phosphorylase, DEAD-box helicases, and additional factors in the RNA-degrading complex.
